# Biosynthesis of cofactors - Vibrio cholerae O1 El Tor N16961 (part 1 of 2)
KEGG pathway vch01240
Organism: Vibrio cholerae O1 El Tor N16961 (Prokaryotes > Bacteria > other Gammaproteobacteria > Vibrio)
Genes are placed on KEGG's reference pathway by orthology. The organism may not use every step.
Class: Pathway map

Heme biosynthesis, plants and bacteria, glutamate => heme (module M00121, complete in this genome):
Step 1: L-Glutamate => L-Glutamyl-tRNA(Glu). tRNA(Glu) + L-Glutamate + ATP <=> L-Glutamyl-tRNA(Glu) + Diphosphate + AMP (R05578, EC 6.1.1.17). Catalysed by glutamyl-tRNA synthetase: VC_2214.
Step 2: L-Glutamyl-tRNA(Glu) => (S)-4-Amino-5-oxopentanoate. L-Glutamyl-tRNA(Glu) + NADPH + H+ <=> (S)-4-Amino-5-oxopentanoate + tRNA(Glu) + NADP+ (R04109, EC 1.2.1.70). Catalysed by glutamyl-tRNA reductase: VC_2180.
Step 3: (S)-4-Amino-5-oxopentanoate => 5-Aminolevulinate. 5-Aminolevulinate <=> (S)-4-Amino-5-oxopentanoate (R02272, EC 5.4.3.8). Catalysed by glutamate-1-semialdehyde 2,1-aminomutase: VC_0626.
Step 4: 5-Aminolevulinate => Porphobilinogen. 2 5-Aminolevulinate <=> Porphobilinogen + 2 H2O (R00036, EC 4.2.1.24). Catalysed by porphobilinogen synthase: VC_0105.
Step 5: Porphobilinogen => Hydroxymethylbilane. 4 Porphobilinogen + H2O <=> Hydroxymethylbilane + 4 Ammonia (R00084, EC 2.5.1.61). Catalysed by hydroxymethylbilane synthase: VC_0120.
Step 6: Hydroxymethylbilane => Uroporphyrinogen III. Hydroxymethylbilane <=> Uroporphyrinogen III + H2O (R03165, EC 4.2.1.75). Catalysed by uroporphyrinogen-III synthase: VC_0119.
Step 7: Uroporphyrinogen III => Coproporphyrinogen III. Uroporphyrinogen III <=> Coproporphyrinogen III + 4 CO2 (R03197, EC 4.1.1.37). Catalysed by uroporphyrinogen decarboxylase: VC_0332.
Step 8: Coproporphyrinogen III => Protoporphyrinogen IX. Coproporphyrinogen III + Oxygen <=> Protoporphyrinogen IX + 2 CO2 + 2 H2O (R03220, EC 1.3.3.3). Catalysed by coproporphyrinogen III oxidase: VC_0055. Alternatively: Coproporphyrinogen III + 2 S-Adenosyl-L-methionine <=> Protoporphyrinogen IX + 2 CO2 + 2 L-Methionine + 2 5'-Deoxyadenosine (R06895, EC 1.3.98.3). Catalysed by oxygen-independent coproporphyrinogen III oxidase: VC_0116.
Step 9: Protoporphyrinogen IX => Protoporphyrin. Protoporphyrinogen IX + 3 Quinone <=> Protoporphyrin + 3 Hydroquinone (R09489, EC 1.3.5.3). Catalysed by menaquinone-dependent protoporphyrinogen oxidase: VC_2755.
Step 10: Protoporphyrin => Heme. Protoporphyrin + Fe2+ <=> Heme + 2 H+ (R00310, EC 4.98.1.1). Catalysed by protoporphyrin/coproporphyrin ferrochelatase: VC_0987.

Cobalamin biosynthesis, cobyrinate a,c-diamide => cobalamin (module M00122, complete in this genome):
Step 1: Cob(II)yrinate a,c diamide => Adenosyl cobyrinate a,c diamide. 2 ATP + 2 Cob(II)yrinate a,c diamide + [Reduced NADPH---hemoprotein reductase] <=> 2 Triphosphate + 2 Adenosyl cobyrinate a,c diamide + [Oxidized NADPH---hemoprotein reductase] (R12184, EC 2.5.1.17). Catalysed by cob(I)alamin adenosyltransferase: VC_1040.
Step 2: Adenosyl cobyrinate a,c diamide => Adenosyl cobyrinate hexaamide. Adenosyl cobyrinate a,c diamide + 4 L-Glutamine + 4 ATP + 4 H2O <=> Adenosyl cobyrinate hexaamide + 4 L-Glutamate + 4 Orthophosphate + 4 ADP (R05225, EC 6.3.5.10). Catalysed by adenosylcobyric acid synthase: VC_A0727.
Step 3: Adenosyl cobyrinate hexaamide => Adenosyl cobinamide. ATP + Adenosyl cobyrinate hexaamide + (R)-1-Aminopropan-2-ol <=> ADP + Orthophosphate + Adenosyl cobinamide (R07302, EC 6.3.1.10). Catalysed by adenosylcobinamide-phosphate synthase: VC_2380.
Step 4: Adenosyl cobinamide => Adenosyl cobinamide phosphate. Adenosyl cobinamide + ATP <=> Adenosyl cobinamide phosphate + ADP (R05221, EC 2.7.1.156). Catalysed by adenosylcobinamide kinase / adenosylcobinamide-phosphate guanylyltransferase: VC_1239. Alternatively: Adenosyl cobinamide + GTP <=> Adenosyl cobinamide phosphate + GDP (R06558, EC 2.7.1.156). Catalysed by adenosylcobinamide kinase / adenosylcobinamide-phosphate guanylyltransferase: VC_1239.
* Alternative to steps 3-4: Adenosyl cobyrinate hexaamide => Adenosyl cobinamide phosphate. Adenosyl cobyrinate hexaamide + D-1-Aminopropan-2-ol O-phosphate + ATP <=> Adenosyl cobinamide phosphate + ADP + Orthophosphate (R06529, EC 6.3.1.10). Catalysed by adenosylcobinamide-phosphate synthase: VC_2380.
Step 5: Adenosyl cobinamide phosphate => Adenosine-GDP-cobinamide. Adenosyl cobinamide phosphate + GTP <=> Adenosine-GDP-cobinamide + Diphosphate (R05222, EC 2.7.7.62). Catalysed by adenosylcobinamide kinase / adenosylcobinamide-phosphate guanylyltransferase: VC_1239.
Step 6: New starting compound: Dimethylbenzimidazole => N1-(5-Phospho-alpha-D-ribosyl)-5,6-dimethylbenzimidazole. Nicotinate D-ribonucleotide + Dimethylbenzimidazole <=> Nicotinate + N1-(5-Phospho-alpha-D-ribosyl)-5,6-dimethylbenzimidazole + H+ (R04148, EC 2.4.2.21). Catalysed by nicotinate-nucleotide--dimethylbenzimidazole phosphoribosyltransferase: VC_1237.
Step 7: N1-(5-Phospho-alpha-D-ribosyl)-5,6-dimethylbenzimidazole => alpha-Ribazole. N1-(5-Phospho-alpha-D-ribosyl)-5,6-dimethylbenzimidazole + H2O <=> alpha-Ribazole + Orthophosphate (R04594, EC 3.1.3.73). Catalysed by alpha-ribazole phosphatase: VC_1240.
Step 8: Adenosine-GDP-cobinamide + alpha-Ribazole => Cobamide coenzyme. Cobamide coenzyme + GMP <=> Adenosine-GDP-cobinamide + alpha-Ribazole (R05223, EC 2.7.8.26). Catalysed by adenosylcobinamide-GDP ribazoletransferase: VC_1238.

Riboflavin biosynthesis, plants and bacteria, GTP => riboflavin/FMN/FAD (module M00125, complete in this genome):
Step 1: GTP => 2,5-Diamino-6-(5-phospho-D-ribosylamino)pyrimidin-4(3H)-one. GTP + 4 H2O <=> Formate + 2,5-Diamino-6-(5-phospho-D-ribosylamino)pyrimidin-4(3H)-one + 2 Orthophosphate (R00425, EC 3.5.4.25). Catalysed by GTP cyclohydrolase II: VC_1263; 3,4-dihydroxy 2-butanone 4-phosphate synthase / GTP cyclohydrolase II: VC_2269.
Step 2: 2,5-Diamino-6-(5-phospho-D-ribosylamino)pyrimidin-4(3H)-one => 5-Amino-6-(5'-phosphoribosylamino)uracil. 2,5-Diamino-6-(5-phospho-D-ribosylamino)pyrimidin-4(3H)-one + H2O <=> 5-Amino-6-(5'-phosphoribosylamino)uracil + Ammonia (R03459, EC 3.5.4.26). Catalysed by diaminohydroxyphosphoribosylaminopyrimidine deaminase / 5-amino-6-(5-phosphoribosylamino)uracil reductase: VC_2271.
Step 3: 5-Amino-6-(5'-phosphoribosylamino)uracil => 5-Amino-6-(5'-phospho-D-ribitylamino)uracil. 5-Amino-6-(5'-phospho-D-ribitylamino)uracil + NADP+ <=> 5-Amino-6-(5'-phosphoribosylamino)uracil + NADPH + H+ (R03458, EC 1.1.1.193). Catalysed by diaminohydroxyphosphoribosylaminopyrimidine deaminase / 5-amino-6-(5-phosphoribosylamino)uracil reductase: VC_2271.
Step 4: 5-Amino-6-(5'-phospho-D-ribitylamino)uracil => 5-Amino-6-(1-D-ribitylamino)uracil. 5-Amino-6-(5'-phospho-D-ribitylamino)uracil + H2O <=> 5-Amino-6-(1-D-ribitylamino)uracil + Orthophosphate (R07280, EC 3.1.3.104). Catalysed by FMN hydrolase / 5-amino-6-(5-phospho-D-ribitylamino)uracil phosphatase: VC_0129.
Step 5: New starting compound: D-Ribulose 5-phosphate => L-3,4-Dihydroxybutan-2-one 4-phosphate. D-Ribulose 5-phosphate <=> L-3,4-Dihydroxybutan-2-one 4-phosphate + Formate (R07281, EC 4.1.99.12). Catalysed by 3,4-dihydroxy 2-butanone 4-phosphate synthase: VC_A1060; 3,4-dihydroxy 2-butanone 4-phosphate synthase / GTP cyclohydrolase II: VC_2269.
Step 6: 5-Amino-6-(1-D-ribitylamino)uracil + L-3,4-Dihydroxybutan-2-one 4-phosphate => 6,7-Dimethyl-8-(D-ribityl)lumazine. 5-Amino-6-(1-D-ribitylamino)uracil + L-3,4-Dihydroxybutan-2-one 4-phosphate <=> 6,7-Dimethyl-8-(D-ribityl)lumazine + 2 H2O + Orthophosphate (R04457, EC 2.5.1.78). Catalysed by 6,7-dimethyl-8-ribityllumazine synthase: VC_2268.
Step 7: 6,7-Dimethyl-8-(D-ribityl)lumazine => Riboflavin. 2 6,7-Dimethyl-8-(D-ribityl)lumazine <=> Riboflavin + 5-Amino-6-(1-D-ribitylamino)uracil (R00066, EC 2.5.1.9). Catalysed by riboflavin synthase: VC_2270.
Step 8: Riboflavin => FMN. ATP + Riboflavin <=> ADP + FMN (R00549, EC 2.7.1.26). Catalysed by riboflavin kinase / FMN adenylyltransferase: VC_0681.
Step 9: FMN => FAD. ATP + FMN <=> Diphosphate + FAD (R00161, EC 2.7.7.2). Catalysed by riboflavin kinase / FMN adenylyltransferase: VC_0681.

Menaquinone biosynthesis, chorismate (+ polyprenyl-PP) => menaquinol (module M00116, complete in this genome):
Step 1: Chorismate <=> Isochorismate (R01717, EC 5.4.4.2). Catalysed by menaquinone-specific isochorismate synthase: VC_1976.
Step 2: Isochorismate => 2-Succinyl-5-enolpyruvyl-6-hydroxy-3-cyclohexene-1-carboxylate. Isochorismate + 2-Oxoglutarate <=> 2-Succinyl-5-enolpyruvyl-6-hydroxy-3-cyclohexene-1-carboxylate + CO2 (R08165, EC 2.2.1.9). Catalysed by 2-succinyl-5-enolpyruvyl-6-hydroxy-3-cyclohexene-1-carboxylate synthase: VC_1975.
Step 3: 2-Succinyl-5-enolpyruvyl-6-hydroxy-3-cyclohexene-1-carboxylate => (1R,6R)-6-Hydroxy-2-succinylcyclohexa-2,4-diene-1-carboxylate. 2-Succinyl-5-enolpyruvyl-6-hydroxy-3-cyclohexene-1-carboxylate <=> (1R,6R)-6-Hydroxy-2-succinylcyclohexa-2,4-diene-1-carboxylate + Pyruvate (R08166, EC 4.2.99.20). Catalysed by 2-succinyl-6-hydroxy-2,4-cyclohexadiene-1-carboxylate synthase: VC_1974.
Step 4: (1R,6R)-6-Hydroxy-2-succinylcyclohexa-2,4-diene-1-carboxylate => 2-Succinylbenzoate. 2-Succinylbenzoate + H2O <=> (1R,6R)-6-Hydroxy-2-succinylcyclohexa-2,4-diene-1-carboxylate (R04031, EC 4.2.1.113). Catalysed by o-succinylbenzoate synthase: VC_1972.
Step 5: 2-Succinylbenzoate => 2-Succinylbenzoyl-CoA. ATP + 2-Succinylbenzoate + CoA <=> AMP + Diphosphate + 2-Succinylbenzoyl-CoA (R04030, EC 6.2.1.26). Catalysed by o-succinylbenzoate---CoA ligase: VC_1971.
Step 6: 2-Succinylbenzoyl-CoA => 1,4-Dihydroxy-2-naphthoyl-CoA. 2-Succinylbenzoyl-CoA <=> 1,4-Dihydroxy-2-naphthoyl-CoA + H2O (R07263, EC 4.1.3.36). Catalysed by naphthoate synthase: VC_1973.
Step 7: 1,4-Dihydroxy-2-naphthoyl-CoA => 1,4-Dihydroxy-2-naphthoate. 1,4-Dihydroxy-2-naphthoyl-CoA + H2O <=> 1,4-Dihydroxy-2-naphthoate + CoA (R07262, EC 3.1.2.28). Catalysed by 1,4-dihydroxy-2-naphthoyl-CoA hydrolase: VC_A0580.
Step 8: 1,4-Dihydroxy-2-naphthoate + all-trans-Polyprenyl diphosphate => Demethylmenaquinol. all-trans-Polyprenyl diphosphate + 1,4-Dihydroxy-2-naphthoate <=> Demethylmenaquinol + Diphosphate + CO2 (R10757, EC 2.5.1.74). Catalysed by 1,4-dihydroxy-2-naphthoate polyprenyltransferase: VC_2673.
Step 9: Demethylmenaquinol => Menaquinol. Demethylmenaquinol + S-Adenosyl-L-methionine <=> Menaquinol + S-Adenosyl-L-homocysteine (R09736, EC 2.1.1.163). Catalysed by demethylmenaquinone methyltransferase / 2-methoxy-6-polyprenyl-1,4-benzoquinol methylase: VC_0083.

Ubiquinone biosynthesis, prokaryotes, chorismate (+ polyprenyl-PP) => ubiquinol (module M00117, complete in this genome):
Step 1: Chorismate <=> 4-Hydroxybenzoate. 4-Hydroxybenzoate + Pyruvate <=> Chorismate (R01302, EC 4.1.3.40). Catalysed by chorismate lyase: VC_0095.
Step 2: 4-Hydroxybenzoate + all-trans-Polyprenyl diphosphate => 4-Hydroxy-3-polyprenylbenzoate. all-trans-Polyprenyl diphosphate + 4-Hydroxybenzoate <=> 4-Hydroxy-3-polyprenylbenzoate + Diphosphate (R05000, EC 2.5.1.39). Catalysed by 4-hydroxybenzoate polyprenyltransferase: VC_0094.
Step 3: 4-Hydroxy-3-polyprenylbenzoate => 2-Polyprenylphenol. 2-Polyprenylphenol + CO2 <=> 4-Hydroxy-3-polyprenylbenzoate (R04985, EC 4.1.1.98). Catalysed by 4-hydroxy-3-polyprenylbenzoate decarboxylase: VC_0309; flavin prenyltransferase: VC_2541.
Step 4: 2-Polyprenylphenol => 2-Polyprenyl-6-hydroxyphenol. 2-Polyprenylphenol + NADPH + H+ + Oxygen <=> 2-Polyprenyl-6-hydroxyphenol + NADP+ + H2O (R08768, EC 1.14.13.240). Catalysed by 2-polyprenylphenol 6-hydroxylase: VC_2474.
Step 5: 2-Polyprenyl-6-hydroxyphenol => 2-Polyprenyl-6-methoxyphenol. 2-Polyprenyl-6-hydroxyphenol + S-Adenosyl-L-methionine <=> 2-Polyprenyl-6-methoxyphenol + S-Adenosyl-L-homocysteine (R08769, EC 2.1.1.222). Catalysed by 2-polyprenyl-6-hydroxyphenyl methylase / 3-demethylubiquinone-9 3-methyltransferase: VC_1257.
Step 6: 2-Polyprenyl-6-methoxyphenol => 2-Methoxy-6-all-trans-polyprenyl-1,4-benzoquinol. 2-Polyprenyl-6-methoxyphenol + Oxygen <=> 2-Methoxy-6-all-trans-polyprenyl-1,4-benzoquinol + H2O (R12658, EC 1.14.13.-). Catalysed by 2-octaprenyl-6-methoxyphenol hydroxylase: VC_2475.
Step 7: 2-Methoxy-6-all-trans-polyprenyl-1,4-benzoquinol => 5-Methoxy-2-methyl-3-(all-trans-polyprenyl)benzene-1,4-diol. S-Adenosyl-L-methionine + 2-Methoxy-6-all-trans-polyprenyl-1,4-benzoquinol <=> S-Adenosyl-L-homocysteine + 5-Methoxy-2-methyl-3-(all-trans-polyprenyl)benzene-1,4-diol (R09737, EC 2.1.1.201). Catalysed by demethylmenaquinone methyltransferase / 2-methoxy-6-polyprenyl-1,4-benzoquinol methylase: VC_0083.
Step 8: 5-Methoxy-2-methyl-3-(all-trans-polyprenyl)benzene-1,4-diol => 3-Demethylubiquinol. 5-Methoxy-2-methyl-3-(all-trans-polyprenyl)benzene-1,4-diol + Reduced acceptor + Oxygen <=> 3-Demethylubiquinol + Acceptor + H2O (R12067, EC 1.14.99.60). Catalysed by 3-demethoxyubiquinol 3-hydroxylase: VC_0963.
Step 9: 3-Demethylubiquinol => Ubiquinol. S-Adenosyl-L-methionine + 3-Demethylubiquinol <=> S-Adenosyl-L-homocysteine + Ubiquinol (R12657, EC 2.1.1.64). Catalysed by 2-polyprenyl-6-hydroxyphenyl methylase / 3-demethylubiquinone-9 3-methyltransferase: VC_1257.

Thiamine biosynthesis, prokaryotes, AIR (+ DXP/tyrosine) => TMP/TPP (module M00127, complete in this genome):
Step 1: Sulfur-carrier protein => Adenylyl-[sulfur-carrier protein]. Sulfur-carrier protein + ATP <=> Adenylyl-[sulfur-carrier protein] + Diphosphate (R07459, EC 2.7.7.73). Catalysed by sulfur carrier protein ThiS adenylyltransferase: VC_0063.
Step 2: Adenylyl-[sulfur-carrier protein] => Thiocarboxy-[sulfur-carrier protein]. [Enzyme]-S-sulfanylcysteine + Adenylyl-[sulfur-carrier protein] + Reduced acceptor <=> AMP + Thiocarboxy-[sulfur-carrier protein] + [Enzyme]-cysteine + Acceptor (R07461, EC 2.8.1.4). Catalysed by tRNA uracil 4-sulfurtransferase: VC_0894.
Step 3: New starting compound: L-Tyrosine => Iminoglycine. L-Tyrosine + S-Adenosyl-L-methionine + Reduced acceptor <=> Iminoglycine + 4-Cresol + 5'-Deoxyadenosine + L-Methionine + Acceptor (R10246, EC 4.1.99.19). Catalysed by 2-iminoacetate synthase: VC_0066.
Step 4: 1-Deoxy-D-xylulose 5-phosphate + Iminoglycine + Thiocarboxy-[sulfur-carrier protein] => 2-[(2R,5Z)-2-Carboxy-4-methylthiazol-5(2H)-ylidene]ethyl phosphate. 1-Deoxy-D-xylulose 5-phosphate + Iminoglycine + Thiocarboxy-[sulfur-carrier protein] <=> 2-[(2R,5Z)-2-Carboxy-4-methylthiazol-5(2H)-ylidene]ethyl phosphate + Sulfur-carrier protein + 2 H2O (R10247, EC 2.8.1.10). Catalysed by thiazole synthase: VC_0065.
Step 5: 2-[(2R,5Z)-2-Carboxy-4-methylthiazol-5(2H)-ylidene]ethyl phosphate => 2-(2-Carboxy-4-methylthiazol-5-yl)ethyl phosphate. Reaction R09977. No gene is listed for this step.
Step 6: New starting compound: Aminoimidazole ribotide => 4-Amino-2-methyl-5-(phosphooxymethyl)pyrimidine. Aminoimidazole ribotide + S-Adenosyl-L-methionine <=> 4-Amino-2-methyl-5-(phosphooxymethyl)pyrimidine + 5'-Deoxyadenosine + L-Methionine + Formate + CO (R03472, EC 4.1.99.17). Catalysed by phosphomethylpyrimidine synthase: VC_0061.
Step 7: 4-Amino-2-methyl-5-(phosphooxymethyl)pyrimidine => 4-Amino-5-hydroxymethyl-2-methylpyrimidine diphosphate. ATP + 4-Amino-2-methyl-5-(phosphooxymethyl)pyrimidine <=> ADP + 4-Amino-5-hydroxymethyl-2-methylpyrimidine diphosphate (R04509, EC 2.7.4.7). Catalysed by hydroxymethylpyrimidine/phosphomethylpyrimidine kinase: VC_1296.
Step 8: 4-Amino-5-hydroxymethyl-2-methylpyrimidine diphosphate + 2-(2-Carboxy-4-methylthiazol-5-yl)ethyl phosphate => Thiamin monophosphate. 4-Amino-5-hydroxymethyl-2-methylpyrimidine diphosphate + 2-(2-Carboxy-4-methylthiazol-5-yl)ethyl phosphate <=> Thiamin monophosphate + Diphosphate + CO2 (R10712, EC 2.5.1.3). Catalysed by thiamine-phosphate pyrophosphorylase: VC_0062.
Step 9: Thiamin monophosphate => Thiamin diphosphate. ATP + Thiamin monophosphate <=> ADP + Thiamin diphosphate (R00617, EC 2.7.4.16). Catalysed by thiamine-monophosphate kinase: VC_2266.

Ubiquinone biosynthesis, O2-independent, prokaryotes, chorismate (+ polyprenyl-PP) => ubiquinol (module M00989, complete in this genome):
Step 1: Chorismate <=> 4-Hydroxybenzoate. Reaction R01302 (VC_0095), as in step 1 of module M00117.
Step 2: 4-Hydroxybenzoate + all-trans-Polyprenyl diphosphate => 4-Hydroxy-3-polyprenylbenzoate. Reaction R05000 (VC_0094), as in step 2 of module M00117.
Step 3: 4-Hydroxy-3-polyprenylbenzoate => 2-Polyprenylphenol. Reaction R04985 (VC_0309, VC_2541), as in step 3 of module M00117.
Step 4: 2-Polyprenylphenol => 2-Polyprenyl-6-hydroxyphenol. 2-Polyprenylphenol + Prephenate + Acceptor <=> 2-Polyprenyl-6-hydroxyphenol + Phenylpyruvate + CO2 + Reduced acceptor (R13439, EC 1.97.1.15). Catalysed by 2-(all-trans-polyprenyl)phenol 6-hydroxylase (prephenate) UbiU: VC_0652; 2-(all-trans-polyprenyl)phenol 6-hydroxylase (prephenate) UbiV: VC_0651.
Step 5: 2-Polyprenyl-6-hydroxyphenol => 2-Polyprenyl-6-methoxyphenol. Reaction R08769 (VC_1257), as in step 5 of module M00117.
Step 6: 2-Polyprenyl-6-methoxyphenol => 2-Methoxy-6-all-trans-polyprenyl-1,4-benzoquinol. 2-Polyprenyl-6-methoxyphenol + Prephenate + Acceptor <=> 2-Methoxy-6-all-trans-polyprenyl-1,4-benzoquinol + Phenylpyruvate + CO2 + Reduced acceptor (R13440, EC 1.97.1.15). Catalysed by 2-(all-trans-polyprenyl)phenol 6-hydroxylase (prephenate) UbiU: VC_0652; 2-(all-trans-polyprenyl)phenol 6-hydroxylase (prephenate) UbiV: VC_0651.
Step 7: 2-Methoxy-6-all-trans-polyprenyl-1,4-benzoquinol => 5-Methoxy-2-methyl-3-(all-trans-polyprenyl)benzene-1,4-diol. Reaction R09737 (VC_0083), as in step 7 of module M00117.
Step 8: 5-Methoxy-2-methyl-3-(all-trans-polyprenyl)benzene-1,4-diol => 3-Demethylubiquinol. 5-Methoxy-2-methyl-3-(all-trans-polyprenyl)benzene-1,4-diol + Prephenate + Acceptor <=> 3-Demethylubiquinol + Phenylpyruvate + CO2 + Reduced acceptor (R13441, EC 1.97.1.15). Catalysed by 2-(all-trans-polyprenyl)phenol 6-hydroxylase (prephenate) UbiU: VC_0652; 2-(all-trans-polyprenyl)phenol 6-hydroxylase (prephenate) UbiV: VC_0651.
Step 9: 3-Demethylubiquinol => Ubiquinol. Reaction R12657 (VC_1257), as in step 9 of module M00117.

Pyridoxal phosphate biosynthesis, erythrose-4P => pyridoxal-P (module M00124, complete in this genome):
Step 1: D-Erythrose 4-phosphate <=> 4-Phospho-D-erythronate. D-Erythrose 4-phosphate + NAD+ + H2O <=> 4-Phospho-D-erythronate + NADH + H+ (R01825, EC 1.2.1.72). Catalysed by D-erythrose 4-phosphate dehydrogenase: VC_0476.
Step 2: 4-Phospho-D-erythronate <=> 2-Oxo-3-hydroxy-4-phosphobutanoate. 4-Phospho-D-erythronate + NAD+ <=> 2-Oxo-3-hydroxy-4-phosphobutanoate + NADH + H+ (R04210, EC 1.1.1.290). Catalysed by erythronate-4-phosphate dehydrogenase: VC_2108.
Step 3: 2-Oxo-3-hydroxy-4-phosphobutanoate <=> O-Phospho-4-hydroxy-L-threonine. O-Phospho-4-hydroxy-L-threonine + 2-Oxoglutarate <=> 2-Oxo-3-hydroxy-4-phosphobutanoate + L-Glutamate (R05085, EC 2.6.1.52). Catalysed by phosphoserine aminotransferase: VC_1159.
Step 4: O-Phospho-4-hydroxy-L-threonine => 2-Amino-3-oxo-4-phosphonooxybutyrate. O-Phospho-4-hydroxy-L-threonine + NAD+ <=> 2-Amino-3-oxo-4-phosphonooxybutyrate + NADH + H+ (R05681, EC 1.1.1.262). Catalysed by 4-hydroxythreonine-4-phosphate dehydrogenase: VC_0444.
Step 5: 2-Amino-3-oxo-4-phosphonooxybutyrate => 3-Amino-2-oxopropyl phosphate. 2-Amino-3-oxo-4-phosphonooxybutyrate <=> 3-Amino-2-oxopropyl phosphate + CO2 (R07406, EC 1.1.1.262). Catalysed by 4-hydroxythreonine-4-phosphate dehydrogenase: VC_0444.
Step 6: 3-Amino-2-oxopropyl phosphate => Pyridoxine phosphate. 3-Amino-2-oxopropyl phosphate + 1-Deoxy-D-xylulose 5-phosphate <=> Pyridoxine phosphate + Orthophosphate + 2 H2O (R05838, EC 2.6.99.2). Catalysed by pyridoxine 5-phosphate synthase: VC_2458.
Step 7: Pyridoxine phosphate => Pyridoxal phosphate. Pyridoxine phosphate + Oxygen <=> Hydrogen peroxide + Pyridoxal phosphate (R00278, EC 1.4.3.5). Catalysed by pyridoxamine 5'-phosphate oxidase: VC_A1079.

De novo pyrimidine biosynthesis, glutamine (+ PRPP) => UMP (module M00051, complete in this genome):
Step 1: L-Glutamine => Carbamoyl phosphate. 2 ATP + L-Glutamine + HCO3- + H2O <=> 2 ADP + Orthophosphate + L-Glutamate + Carbamoyl phosphate (R00575, EC 6.3.5.5). Catalysed by carbamoyl-phosphate synthase large subunit: VC_2389; carbamoyl-phosphate synthase small subunit: VC_2390.
Step 2: Carbamoyl phosphate => N-Carbamoyl-L-aspartate. Carbamoyl phosphate + L-Aspartate <=> Orthophosphate + N-Carbamoyl-L-aspartate (R01397, EC 2.1.3.2). Catalysed by aspartate carbamoyltransferase catalytic subunit: VC_2510; aspartate carbamoyltransferase regulatory subunit: VC_2511.
Step 3: N-Carbamoyl-L-aspartate => (S)-Dihydroorotate. (S)-Dihydroorotate + H2O <=> N-Carbamoyl-L-aspartate (R01993, EC 3.5.2.3). Catalysed by dihydroorotase: VC_A0925.
Step 4: (S)-Dihydroorotate => Orotate. (S)-Dihydroorotate + Quinone <=> Orotate + Hydroquinone (R01868, EC 1.3.5.2). Catalysed by dihydroorotate dehydrogenase: VC_1491.
Step 5: Orotate + 5-Phospho-alpha-D-ribose 1-diphosphate => Orotidine 5'-phosphate. Orotidine 5'-phosphate + Diphosphate <=> Orotate + 5-Phospho-alpha-D-ribose 1-diphosphate (R01870, EC 2.4.2.10). Catalysed by orotate phosphoribosyltransferase: VC_0211.
Step 6: Orotidine 5'-phosphate => UMP. Orotidine 5'-phosphate <=> UMP + CO2 (R00965, EC 4.1.1.23). Catalysed by orotidine-5'-phosphate decarboxylase: VC_1911.

Pyrimidine ribonucleotide biosynthesis, UMP => UDP/UTP,CDP/CTP (module M00052, complete in this genome):
Step 1: UMP <=> UDP. ATP + UMP <=> ADP + UDP (R00158, EC 2.7.4.22). Catalysed by uridylate kinase: VC_2258.
Step 2: UDP <=> UTP. ATP + UDP <=> ADP + UTP (R00156, EC 2.7.4.6). Catalysed by nucleoside-diphosphate kinase: VC_0756.
Step 3: UTP => CTP. ATP + UTP + Ammonia <=> ADP + Orthophosphate + CTP (R00571, EC 6.3.4.2). Catalysed by CTP synthase: VC_2448. Alternatively: ATP + UTP + L-Glutamine + H2O <=> ADP + Orthophosphate + CTP + L-Glutamate (R00573, EC 6.3.4.2). Catalysed by CTP synthase: VC_2448.
Step 4: CTP <=> CDP. ATP + CDP <=> ADP + CTP (R00570, EC 2.7.4.6). Catalysed by nucleoside-diphosphate kinase: VC_0756.

NAD biosynthesis, aspartate => quinolinate => NAD (module M00115, complete in this genome):
Step 1: L-Aspartate => Iminoaspartate. L-Aspartate + Oxygen <=> Iminoaspartate + Hydrogen peroxide (R00481, EC 1.4.3.16). Catalysed by L-aspartate oxidase: VC_2469.
Step 2: Iminoaspartate => Quinolinate. Quinolinate + 2 H2O + Orthophosphate <=> Iminoaspartate + Glycerone phosphate (R04292, EC 2.5.1.72). Catalysed by quinolinate synthase: VC_1833.
